Rubrobacter xylanophilus DSM 9941 SEED model (ModelSEED/ProjectNotebooks): n-Phenylalkanoic acid degradation
Organism: Rubrobacter xylanophilus DSM 9941
8 reactions and 17 genes.

1. Palmitate:CoA ligase (AMP-forming) (rxn00947), EC 6.2.1.3
   ATP + CoA + H+ + Palmitate => PPi + AMP + Palmitoyl-CoA  (cytosol)
   Genes: peg.1587 or peg.1671 or peg.1815 or peg.2046 or peg.2090 or peg.2160 or peg.326 or (peg.342 and peg.343)

2. myristoyl-CoA:acetylCoA C-myristoyltransferase (rxn02804), EC 2.3.1.16
   Acetyl-CoA + Myristoyl-CoA <=> CoA + 3-Oxopalmitoyl-CoA  (cytosol)
   Genes: peg.1448 or peg.1586 or peg.1666 or peg.1811 or peg.2068 or peg.2097 or peg.2156 or peg.2199

3. Hexanoyl-CoA:acetyl-CoA C-acyltransferase (rxn03248), EC 2.3.1.16
   Acetyl-CoA + Hexanoyl-CoA <=> CoA + 3-Oxooctanoyl-CoA  (cytosol)
   Genes: peg.1448 or peg.1586 or peg.1666 or peg.1811 or peg.2068 or peg.2097 or peg.2156 or peg.2199

4. Acetyl-CoA:acetyl-CoA C-acetyltransferase (rxn00874), EC 2.3.1.9
   Acetyl-CoA + Butyryl-CoA <=> CoA + 3-Oxohexanoyl-CoA  (cytosol)
   Genes: peg.1448 or peg.1586 or peg.1666 or peg.1811 or peg.2068 or peg.2097 or peg.2156 or peg.2199

5. Decanoyl-CoA:acetyl-CoA C-acyltransferase (rxn03243), EC 2.3.1.16
   Acetyl-CoA + Decanoyl-CoA <=> CoA + 3-Oxododecanoyl-CoA  (cytosol)
   Genes: peg.1448 or peg.1586 or peg.1666 or peg.1811 or peg.2068 or peg.2097 or peg.2156 or peg.2199

6. Lauroyl-CoA:acetyl-CoA C-acyltransferase (rxn06510), EC 2.3.1.16
   Acetyl-CoA + Lauroyl-CoA <=> CoA + 3-Oxotetradecanoyl-CoA  (cytosol)
   Genes: peg.1448 or peg.1586 or peg.1666 or peg.1811 or peg.2068 or peg.2097 or peg.2156 or peg.2199

7. Acetyl-CoA:acetyl-CoA C-acetyltransferase (rxn00178), EC 2.3.1.9
   2 Acetyl-CoA <=> CoA + Acetoacetyl-CoA  (cytosol)
   Genes: peg.1448 or peg.1586 or peg.1666 or peg.1811 or peg.2068 or peg.2097 or peg.2156 or peg.2199

8. Octanoyl-CoA:acetyl-CoA C-acyltransferase (rxn02680), EC 2.3.1.16
   Acetyl-CoA + Octanoyl-CoA <=> CoA + 3-Oxodecanoyl-CoA  (cytosol)
   Genes: peg.1448 or peg.1586 or peg.1666 or peg.1811 or peg.2068 or peg.2097 or peg.2156 or peg.2199

Genes: peg.1587, peg.1671, peg.1815, peg.2046, peg.2090, peg.2160, peg.326, peg.342, peg.343, peg.1448, peg.1586, peg.1666, peg.1811, peg.2068, peg.2097, peg.2156, peg.2199